# Cardiolipin Biosynthesis CL(16:1(9Z)/16:1(9Z)/18:3(9Z,12Z,15Z)/20:4(8Z,11Z,14Z,17Z)) (SMP0098733, PW099756)

Organism: Drosophila melanogaster
Category: Metabolite Pathway / Metabolic

## Summary
Cardiolipin (CL) is an important component of the inner mitochondrial membrane where it constitutes about 20% of the total lipid composition. It is essential for the optimal function of numerous enzymes that are involved in mitochondrial energy metabolism (Wikipedia). Cardiolipin biosynthesis occurs mainly in the mitochondria, but there also exists an alternative synthesis route for CDP-diacylglycerol that takes place in the endoplasmic reticulum. This second route may supplement this pathway. All membrane-localized enzymes are coloured dark green in the image. First, dihydroxyacetone phosphate (or glycerone phosphate) from glycolysis is used by the cytosolic enzyme glycerol-3-phosphate dehydrogenase [NAD(+)] to synthesize sn-glycerol 3-phosphate. Second, the mitochondrial outer membrane enzyme glycerol-3-phosphate acyltransferase esterifies an acyl-group to the sn-1 position of sn-glycerol 3-phosphate to form 1-acyl-sn-glycerol 3-phosphate (lysophosphatidic acid or LPA). Third, the enzyme 1-acyl-sn-glycerol-3-phosphate acyltransferase converts LPA into phosphatidic acid (PA or 1,2-diacyl-sn-glycerol 3-phosphate) by esterifying an acyl-group to the sn-2 position of the glycerol backbone. PA is then transferred to the inner mitochondrial membrane to continue cardiolipin synthesis. Fourth, magnesium-dependent phosphatidate cytidylyltransferase catalyzes the conversion of PA into CDP-diacylglycerol. Fifth, CDP-diacylglycerol--glycerol-3-phosphate 3-phosphatidyltransferase synthesizes phosphatidylglycerophosphate (PGP). Sixth, phosphatidylglycerophosphatase and protein-tyrosine phosphatase dephosphorylates PGP to form phosphatidylglycerol (PG). Last, cardiolipin synthase catalyzes the synthesis of cardiolipin by transferring a phosphatidyl group from a second CDP-diacylglycerol to PG. It requires a divalent metal cation cofactor.

## Steps
1. NADH + Dihydroxyacetone phosphate + Hydrogen Ion => NAD + Glycerol 3-phosphate; enzyme: Glycerol-3-phosphate dehydrogenase [NAD(+)], cytoplasmic (Gpdh)
2. Palmitoleyl-CoA + Glycerol 3-phosphate => Coenzyme A + LPA(16:1(9Z)/0:0); enzyme: BcDNA.GH07066 (mino)
3. LPA(16:1(9Z)/0:0) + Palmitoleyl-CoA => Coenzyme A + PA(16:1(9Z)/16:1(9Z)); enzyme: 1-acyl-sn-glycerol-3-phosphate acyltransferase (Agpat1)
4. Transport: PA(16:1(9Z)/16:1(9Z)) [Mitochondrial Outer Membrane] => PA(16:1(9Z)/16:1(9Z)) [Mitochondrial Inner Membrane]
5. Cytidine triphosphate + PA(16:1(9Z)/16:1(9Z)) => CDP-DG(16:1(9Z)/16:1(9Z)) + Pyrophosphate; enzyme: Phosphatidate cytidylyltransferase (CdsA-RA); EC 2.7.7.41
6. CDP-DG(16:1(9Z)/16:1(9Z)) + Glycerol 3-phosphate => Cytidine monophosphate + PGP(16:1(9Z)/16:1(9Z)); enzyme: CDP-diacylglycerol--glycerol-3-phosphate 3-phosphatidyltransferase (PL D); EC 2.7.8.5
7. PGP(16:1(9Z)/16:1(9Z)) + Water => PG(16:1(9Z)/16:1(9Z)) + Phosphate; enzyme: Phosphatidylglycerophosphatase and protein-tyrosine phosphatase 1 (PTPMT1)
8. CDP-DG(18:3(9Z,12Z,15Z)/20:4(8Z,11Z,14Z,17Z)) + PG(16:1(9Z)/16:1(9Z)) => Cytidine monophosphate + CL(16:1(9Z)/16:1(9Z)/18:3(9Z,12Z,15Z)/20:4(8Z,11Z,14Z,17Z)); enzyme: Probable cardiolipin synthase (CMP-forming) (CLS)

## Linked pathways
Glycolysis via Dihydroxyacetone phosphate

## Proteins
Phosphatidate cytidylyltransferase (CdsA-RA, B6IDT4); BcDNA.GH07066 (mino, Q9Y137); 1-acyl-sn-glycerol-3-phosphate acyltransferase (Agpat1, Q9VYJ4); Glycerol-3-phosphate dehydrogenase [NAD(+)], cytoplasmic (Gpdh, Q9VML0); CDP-diacylglycerol--glycerol-3-phosphate 3-phosphatidyltransferase (PL D, Q9VE36); Phosphatidylglycerophosphatase and protein-tyrosine phosphatase 1 (PTPMT1, Q9VCI6); Probable cardiolipin synthase (CMP-forming) (CLS, Q9VBN4)

## Metabolites
CDP-DG(16:1(9Z)/16:1(9Z)); CDP-DG(18:3(9Z,12Z,15Z)/20:4(8Z,11Z,14Z,17Z)); CL(16:1(9Z)/16:1(9Z)/18:3(9Z,12Z,15Z)/20:4(8Z,11Z,14Z,17Z)); Coenzyme A; Cytidine monophosphate; Cytidine triphosphate; Dihydroxyacetone phosphate; Glycerol 3-phosphate; Hydrogen Ion; LPA(16:1(9Z)/0:0); NAD; NADH; PA(16:1(9Z)/16:1(9Z)); PG(16:1(9Z)/16:1(9Z)); PGP(16:1(9Z)/16:1(9Z)); Palmitoleyl-CoA; Phosphate; Pyrophosphate; Water

## References
PMID 21676256, PMID 22409430, PMID 21985965, PMID 10731132, PMID 12537568, PMID 12537572